One subsystem of Path2Models BMID000000140444, a genome-scale metabolic model of Haloterrigena turkmenica (strain ATCC 51198 / DSM 5511 / NCIMB 13204 / VKM B-1734): 24 reactions and 47 genes.
The model assigns no subsystems; reactions are grouped by the KEGG pathway of their KEGG reaction, so a group may be only a fragment of its pathway. Arrows are two-way because the pipeline did not curate directions.

- H(+) + CoA + (3S)-3-hydroxy-3-methylglutaryl-CoA(5-) <-> acetoacetyl-CoA(4-) + H2O + acetyl-CoA(4-) in the intracellular. acetyl-CoA:acetoacetyl-CoA C-acetyltransferase (thioester-hydrolysing, carboxymethyl-forming) (EC 2.3.3.10, 4.1.3.5), encoded by hmgB [Htur_2310]. KEGG R01978.
- CoA + acetoacetyl-CoA(4-) <-> 2 acetyl-CoA(4-) in the intracellular. Acetyl-CoA:acetyl-CoA C-acetyltransferase (EC 2.3.1.16, 2.3.1.9), encoded by HTUR_RS04440 [Htur_0896] or HTUR_RS08395 [Htur_1711] or HTUR_RS09480 [Htur_1926] or HTUR_RS11565 [Htur_2345] or HTUR_RS18645 [Htur_3781] or HTUR_RS18670 [Htur_3786] or HTUR_RS20565 [Htur_4195] or HTUR_RS21625 [Htur_4421] or HTUR_RS24355 [Htur_5165]. KEGG R00238.
- CoA + 2-methylacetoacetyl-CoA(4-) <-> acetyl-CoA(4-) + propionyl-CoA(4-) in the intracellular. acetyl-CoA:propanoyl-CoA 2-C-acetyltransferase (EC 2.3.1.16, 2.3.1.9), encoded by HTUR_RS01910 [Htur_0389]. KEGG R00927.
- CoA + NAD(+) + (S)-methylmalonate semialdehyde <-> NADH(2-) + CO(2) + propionyl-CoA(4-) in the intracellular. (S)-Methylmalonate semialdehyde:NAD+ oxidoreductase (CoA-propanoylating) (EC 1.2.1.27), encoded by HTUR_RS21475 [Htur_4390]. KEGG R00935.
- 2 H(+) + (S)-3-methyl-2-oxovalerate + Thiamine diphosphate <-> CO(2) + 2-Methyl-1-hydroxybutyl-TPP in the intracellular. R07603 (EC 1.2.4.4), encoded by Htur_2793 or HTUR_RS01250 [Htur_0256] or HTUR_RS13505 [Htur_2738] or HTUR_RS15825 [Htur_3212] or lpdA [Htur_3594]. KEGG R07603.
- H(+) + [Dihydrolipoyllysine-residue (2-methylpropanoyl)transferase] S-(2-methylbutanoyl)dihydrolipoyllysine + Thiamine diphosphate <-> 2-Methyl-1-hydroxybutyl-TPP + Enzyme N6-(lipoyl)lysine in the intracellular. R07604 (EC 1.2.4.4), encoded by Htur_2793 or HTUR_RS01250 [Htur_0256] or HTUR_RS13505 [Htur_2738] or HTUR_RS15825 [Htur_3212] or lpdA [Htur_3594]. KEGG R07604.
- H(+) + NADH(2-) + Enzyme N6-(lipoyl)lysine <-> dihydrolipoylprotein + NAD(+) in the intracellular. enzyme N6-(dihydrolipoyl)lysine:NAD+ oxidoreductase (EC 1.8.1.4), encoded by HTUR_RS01250 [Htur_0256] or HTUR_RS13505 [Htur_2738] or HTUR_RS15825 [Htur_3212] or lpdA [Htur_3594] or HTUR_RS07070 [Htur_1442] or HTUR_RS07075 [Htur_1443] or HTUR_RS09775 [Htur_1985] or HTUR_RS09780 [Htur_1986] or Htur_2793 or HTUR_RS07045 [Htur_1437] or HTUR_RS07050 [Htur_1438] or HTUR_RS07060 [Htur_1440] or HTUR_RS07870 [Htur_1604] or HTUR_RS07875 [Htur_1605] or HTUR_RS07885 [Htur_1607] or pdhA [Htur_3008] or HTUR_RS17710 [Htur_3595] or HTUR_RS17715 [Htur_3596] or pdhA [Htur_3597]. KEGG R07618.
- dihydrolipoylprotein + 2-methylbutanoyl-CoA <-> CoA + [Dihydrolipoyllysine-residue (2-methylpropanoyl)transferase] S-(2-methylbutanoyl)dihydrolipoyllysine in the intracellular. (S)-2-methylbutanoyl-CoA:enzyme N6-(dihydrolipoyl)lysine S-(2-methylbutanoyl)transferase (EC 2.3.1.168), encoded by HTUR_RS01250 [Htur_0256] or HTUR_RS13505 [Htur_2738] or Htur_2793 or HTUR_RS15825 [Htur_3212] or lpdA [Htur_3594]. KEGG R03174.
- H2O + NAD(+) + (S)-methylmalonate semialdehyde <-> 2 H(+) + NADH(2-) + methylmalonate(2-) in the intracellular. (S)-Methylmalonate semialdehyde:NAD+ oxidoreductase (EC 1.2.1.3), encoded by HTUR_RS02495 [Htur_0498] or HTUR_RS02640 [Htur_0525] or HTUR_RS19750 [Htur_4012] or xacF [Htur_4209] or xacF [Htur_4431] or xacF [Htur_4482]. KEGG R03869.
- H(+) + NADH(2-) + NH4(+) + 4-methyl-2-oxopentanoate <-> L-leucine zwitterion + H2O + NAD(+) in the intracellular. L-leucine:NAD+ oxidoreductase (deaminating) (EC 1.4.1.9), encoded by HTUR_RS06700 [Htur_1364] or HTUR_RS13270 [Htur_2686]. KEGG R01088.
- 4-methyl-2-oxopentanoate + L-glutamate <-> L-leucine zwitterion + 2-oxoglutarate in the intracellular. L-Leucine:2-oxoglutarate aminotransferase (EC 2.6.1.42, 2.6.1.6, 2.6.1.67), encoded by HTUR_RS06700 [Htur_1364] or HTUR_RS13270 [Htur_2686] or MetaCyc_GH7B_2738_MONOMER. KEGG R01090.
- 3-methyl-2-oxobutanoate + L-glutamate <-> L-valine zwitterion + 2-oxoglutarate in the intracellular. L-Valine:2-oxoglutarate aminotransferase (EC 2.6.1.42, 2.6.1.6), encoded by HTUR_RS06700 [Htur_1364] or HTUR_RS13270 [Htur_2686] or MetaCyc_GH7B_2738_MONOMER. KEGG R01214.
- 2-oxoglutarate + L-isoleucine zwitterion <-> (S)-3-methyl-2-oxovalerate + L-glutamate in the intracellular. L-Isoleucine:2-oxoglutarate aminotransferase (EC 2.6.1.42, 2.6.1.67), encoded by HTUR_RS06700 [Htur_1364] or HTUR_RS13270 [Htur_2686] or MetaCyc_GH7B_2738_MONOMER. KEGG R02199.
- H2O + L-isoleucine zwitterion + dioxygen <-> NH4(+) + hydrogen peroxide + (S)-3-methyl-2-oxovalerate in the intracellular. L-Isoleucine:oxygen oxidoreductase (deaminating) (EC 1.4.3.2), encoded by HTUR_RS06700 [Htur_1364] or HTUR_RS13270 [Htur_2686]. KEGG R02197.
- H(+) + NADH(2-) + NH4(+) + 3-methyl-2-oxobutanoate <-> L-valine zwitterion + H2O + NAD(+) in the intracellular. L-Valine:NAD+ oxidoreductase(deaminating) (EC 1.4.1.23, 1.4.1.9), encoded by HTUR_RS06700 [Htur_1364] or HTUR_RS13270 [Htur_2686]. KEGG R01434.
- 2-oxoglutarate + (S)-3-aminoisobutyric acid zwitterion <-> L-glutamate + (S)-methylmalonate semialdehyde in the intracellular. L-3-amino-isobutanoate:2-oxoglutarate aminotransferase (EC 2.6.1.22), encoded by HTUR_RS19950 [Htur_4056]. KEGG R04188.
- H(+) + [Dihydrolipoyllysine-residue (2-methylpropanoyl)transferase] S-(2-methylpropanoyl)dihydrolipoyllysine + Thiamine diphosphate <-> 2-Methyl-1-hydroxypropyl-TPP + Enzyme N6-(lipoyl)lysine in the intracellular. R07600 (EC 1.2.4.4), encoded by Htur_2793. KEGG R07600.
- 2 H(+) + 3-methyl-2-oxobutanoate + Thiamine diphosphate <-> CO(2) + 2-Methyl-1-hydroxypropyl-TPP in the intracellular. R07599 (EC 1.2.4.4), encoded by Htur_2793. KEGG R07599.
- 2 H(+) + 4-methyl-2-oxopentanoate + Thiamine diphosphate <-> CO(2) + 3-Methyl-1-hydroxybutyl-TPP in the intracellular. R07601 (EC 1.2.4.4), encoded by Htur_2793. KEGG R07601.
- H(+) + [Dihydrolipoyllysine-residue (2-methylpropanoyl)transferase] S-(3-methylbutanoyl)dihydrolipoyllysine + Thiamine diphosphate <-> 3-Methyl-1-hydroxybutyl-TPP + Enzyme N6-(lipoyl)lysine in the intracellular. R07602 (EC 1.2.4.4), encoded by Htur_2793. KEGG R07602.
- succinyl-CoA(5-) <-> (R)-methylmalonyl-CoA(5-) in the intracellular. (R)-Methylmalonyl-CoA CoA-carbonylmutase (EC 5.4.99.2), encoded by HTUR_RS04460 [Htur_0900] or HTUR_RS05455 [Htur_1102] or HTUR_RS09810 [Htur_1992] or HTUR_RS18895 [Htur_3831] or HTUR_RS18915 [Htur_3836] or HTUR_RS21330 [Htur_4360]. KEGG R00833.
- AH2 + methacrylyl-CoA <-> isobutyryl-CoA + an oxidized electron acceptor in the intracellular. 2-methylpropanoyl-CoA:(acceptor) 2,3-oxidoreductase (EC 1.3.8.1, 1.3.8.7, 1.3.99.-, 1.3.99.12), encoded by HTUR_RS00045 [Htur_0010] or HTUR_RS02520 [Htur_0503] or HTUR_RS04670 [Htur_0944]. KEGG R02661.
- AH2 + 2-methylbut-2-enoyl-CoA <-> 2-methylbutanoyl-CoA + an oxidized electron acceptor in the intracellular. (S)-2-methylbutanoyl-CoA:acceptor 2,3-oxidoreductase (EC 1.3.8.1, 1.3.8.7, 1.3.99.12, 1.3.99.2, 1.3.99.3), encoded by HTUR_RS00045 [Htur_0010] or HTUR_RS02520 [Htur_0503] or HTUR_RS04670 [Htur_0944]. KEGG R03172.
- H(+) + isovaleryl-CoA + FAD <-> H(+) + FADH2 + 3-methylbut-2-enoyl-CoA in the intracellular. 3-methylbutanoyl-CoA:(acceptor) 2,3-oxidoreductase (EC 1.3.8.4, 1.3.8.7, 1.3.99.10, 1.3.99.3), encoded by HTUR_RS00045 [Htur_0010] or HTUR_RS02520 [Htur_0503] or HTUR_RS04670 [Htur_0944]. KEGG R04095.

Subsystem: Valine, leucine and isoleucine degradation